ethanol degradation II in an organism or community that the file does not name
Subsystem of ecoli_k12_genome (kshitijtandon/fisabio-gapseq-workshop), a genome-scale metabolic model of an organism or community that the file does not name. It holds 44 reactions and 16 genes.

- H2O + NADP + 2,5-Dioxopentanoate <=> 2 H+ + NADPH + 2-Oxoglutarate in the cytosol. 2,5-dioxopentanoate:NADP+ 5-oxidoreductase (EC 1.2.1.3, 1.1.1.70), encoded by NP_414846.1 or NP_415816.1 or NP_415903.4 or NP_415933.1 or NP_415961.1 or NP_416042.2 or NP_416260.1 or NP_417147.1 or NP_418045.4.
- NAD + Ethanol <=> H+ + NADH + Acetaldehyde in the cytosol. Ethanol:NAD+ oxidoreductase (EC 1.1.1.1), encoded by NP_415757.1.
- H2O + NAD + Acetaldehyde => 2 H+ + NADH + Acetate in the cytosol. Acetaldehyde:NAD+ oxidoreductase (EC 1.2.1.5), encoded by NP_414846.1 or NP_415816.1 or NP_415903.4 or NP_415933.1 or NP_415961.1 or NP_416042.2 or NP_417147.1 or NP_418045.4.
- ATP + CoA + Acetate => PPi + H+ + AMP + Acetyl-CoA in the cytosol. Acetate:CoA ligase (AMP-forming) (EC 6.2.1.1), encoded by NP_414869.1 or NP_418493.1.
- ATP + Acetate => PPi + Acetyl adenylate in the cytosol. ATP:acetate adenylyltransferase (EC 6.2.1.1), encoded by NP_414869.1 or NP_418493.1.
- CoA + Acetyl adenylate => H+ + AMP + Acetyl-CoA in the cytosol. acetyl adenylate:CoA acetyltransferase (EC 6.2.1.1), encoded by NP_414869.1 or NP_418493.1.
- 2 H+ + NADH + beta-Alanine <=> H2O + NAD + 3-Aminopropanal in the cytosol. 3-aminopropanal:NAD+ oxidoreductase (EC 1.2.1.5), encoded by NP_414846.1 or NP_415816.1 or NP_415903.4 or NP_415933.1 or NP_415961.1 or NP_416042.2 or NP_417147.1 or NP_418045.4.
- NAD + Glycerol <=> H+ + NADH + D-Glyceraldehyde in the cytosol. Glycerol:NAD+ oxidoreductase (EC 1.1.1.1), encoded by NP_415757.1 or NP_417485.4.
- H2O + NAD + D-Glyceraldehyde => 2 H+ + NADH + Glycerate in the cytosol. D-Glyceraldehyde:NAD+ oxidoreductase (EC 1.2.1.3, 1.1.1.70), encoded by NP_414846.1 or NP_415816.1 or NP_415903.4 or NP_415933.1 or NP_415961.1 or NP_416042.2 or NP_417147.1 or NP_418045.4.
- H2O + NADP + 4-Aminobutanal => 2 H+ + NADPH + GABA in the cytosol. 4-Aminobutyraldehyde:NAD+ oxidoreductase (EC 1.2.1.3, 1.1.1.70), encoded by NP_414846.1 or NP_415816.1 or NP_415903.4 or NP_415933.1 or NP_415961.1 or NP_416042.2 or NP_417147.1 or NP_418045.4.
- NAD + Retinol <=> H+ + NADH + Retinal in the cytosol. Retinol:NAD+ oxidoreductase (EC 1.1.1.1), encoded by NP_415757.1.
- H+ + NADH + Propanal <=> NAD + Optal in the cytosol. Propane-1,3-diol:NAD+ 1-oxidoreductase (EC 1.1.1.1), encoded by NP_415757.1 or NP_416948.4 or NP_417279.2 or YP_026233.1.
- H2O + NAD + 4-Aminobutanal => 2 H+ + NADH + GABA in the cytosol. 4-aminobutanal:NAD+ 1-oxidoreductase (EC 1.2.1.19, 1.5.1.35), encoded by NP_414846.1 or NP_415816.1 or NP_415903.4 or NP_415933.1 or NP_415961.1 or NP_416042.2 or NP_417147.1 or NP_418045.4.
- NAD + 2-phenylethanol <=> H+ + NADH + alpha-Tolualdehyde in the cytosol. Phenylethylalcohol:NAD+ oxidoreductase (EC 1.1.1.1), encoded by NP_415757.1.
- H2O + NAD + Indoleacetaldehyde <=> 2 H+ + NADH + Indoleacetate in the cytosol. Indole-3-acetaldehyde:NAD+ oxidoreductase (EC 1.2.1.3, 1.1.1.70), encoded by NP_414846.1 or NP_415816.1 or NP_415903.4 or NP_415933.1 or NP_415961.1 or NP_416042.2 or NP_417147.1 or NP_418045.4.
- H2O + NAD + 2-Propyn-1-al <=> 2 H+ + NADH + Propynoate in the cytosol. 2-Propyn-1-al:NAD+ oxidoreductase (EC 1.2.1.3, 1.1.1.70), encoded by NP_414846.1 or NP_415816.1 or NP_415903.4 or NP_415933.1 or NP_415961.1 or NP_416042.2 or NP_417147.1 or NP_418045.4.
- 2 H2O + NAD + Glucurone => 3 H+ + NADH + D-Glucarate in the cytosol. D-Glucuronolactone:NAD+ oxidoreductase (EC 1.2.1.3, 1.1.1.70), encoded by NP_414846.1 or NP_415816.1 or NP_415903.4 or NP_415933.1 or NP_415961.1 or NP_416042.2 or NP_417147.1 or NP_418045.4.
- H2O + NAD + 4-Trimethylammoniobutanal <=> 2 H+ + NADH + gamma-butyrobetaine in the cytosol. 4-Trimethylammoniobutanal:NAD+ 1-oxidoreductase (EC 1.2.1.3, 1.1.1.70), encoded by NP_414846.1 or NP_415816.1 or NP_415903.4 or NP_415933.1 or NP_415961.1 or NP_416042.2 or NP_417147.1 or NP_418045.4.
- H2O + NAD + Protocatechuatealdehyde <=> 2 H+ + NADH + Homoprotocatechuate in the cytosol. 3,4-Dihydroxyphenylacetaldehyde:NAD+ oxidoreductase (EC 1.2.1.5), encoded by NP_414846.1 or NP_415816.1 or NP_415903.4 or NP_415933.1 or NP_415961.1 or NP_416042.2 or NP_417147.1 or NP_418045.4.
- H2O + NAD + 3-Oxo-2-methylpropanoate <=> 2 H+ + NADH + Methylmalonate in the cytosol. (S)-Methylmalonate semialdehyde:NAD+ oxidoreductase (EC 1.2.1.3, 1.1.1.70), encoded by NP_414846.1 or NP_415816.1 or NP_415903.4 or NP_415933.1 or NP_415961.1 or NP_416042.2 or NP_417147.1 or NP_418045.4.
- H2O + NAD + Imidazole acetaldehyde <=> 2 H+ + NADH + 4-Imidazoleacetate in the cytosol. Imidazole acetaldehyde:NAD+ oxidoreductase (EC 1.2.1.3, 1.1.1.70), encoded by NP_414846.1 or NP_415816.1 or NP_415903.4 or NP_415933.1 or NP_415961.1 or NP_416042.2 or NP_417147.1 or NP_418045.4.
- NAD + Tyrosol <=> H+ + NADH + 4-Hydroxyphenylacetaldehyde in the cytosol. 4-Hydroxyphenylethanol:NAD+ oxidoreductase (EC 1.1.1.1), encoded by NP_415757.1.
- NAD + 5beta-Cholestane-3alpha,7alpha,26-triol <=> H+ + NADH + 3alpha,7alpha-Dihydroxy-5beta-cholestan-26-al in the cytosol. rxn03282 (EC 1.1.1.1), encoded by NP_415757.1.
- H2O + NAD + 3alpha,7alpha-Dihydroxy-5beta-cholestan-26-al <=> 2 H+ + NADH + 3alpha,7alpha-Dihydroxy-5beta-cholestanate in the cytosol. 3alpha,7alpha-Dihydroxy-5beta-cholestan-26-al:NAD+ oxidoreductase (EC 1.2.1.3, 1.1.1.70), encoded by NP_414846.1 or NP_415816.1 or NP_415903.4 or NP_415933.1 or NP_415961.1 or NP_416042.2 or NP_417147.1 or NP_418045.4.
- NAD + 3,4-Dihydroxyphenylethyleneglycol <=> H+ + NADH + 3,4-Dihydroxymandelaldehyde in the cytosol. 3,4-Dihydroxyphenylethyleneglycol:NAD+ oxidoreductase (EC 1.1.1.1), encoded by NP_415757.1.
- H2O + NAD + 3,4-Dihydroxymandelaldehyde <=> 2 H+ + NADH + Dihydroxymandelic acid in the cytosol. 3,4-Dihydroxymandelaldehyde:NAD+ oxidoreductase (EC 1.2.1.5), encoded by NP_414846.1 or NP_415816.1 or NP_415903.4 or NP_415933.1 or NP_415961.1 or NP_416042.2 or NP_417147.1 or NP_418045.4.
- H2O + NAD + 3-Methoxy-4-hydroxyphenylglycolaldehyde <=> 2 H+ + NADH + Vanillylmandelic acid in the cytosol. 3-Methoxy-4-hydroxyphenylglycolaldehyde:NAD+ oxidoreductase (EC 1.2.1.5), encoded by NP_414846.1 or NP_415816.1 or NP_415903.4 or NP_415933.1 or NP_415961.1 or NP_416042.2 or NP_417147.1 or NP_418045.4.
- H2O + NAD + 5-Hydroxyindoleacetaldehyde <=> 2 H+ + NADH + 5-Hydroxyindoleacetate in the cytosol. 5-Hydroxyindoleacetaldehyde:NAD+ oxidoreductase (EC 1.2.1.3, 1.1.1.70), encoded by NP_414846.1 or NP_415816.1 or NP_415903.4 or NP_415933.1 or NP_415961.1 or NP_416042.2 or NP_417147.1 or NP_418045.4.
- H2O + NAD + N4-Acetylaminobutanal <=> 2 H+ + NADH + 4-Acetamidobutanoate in the cytosol. N4-Acetylaminobutanal:NAD+ oxidoreductase (EC 1.2.1.3, 1.1.1.70), encoded by NP_414846.1 or NP_415816.1 or NP_415903.4 or NP_415933.1 or NP_415961.1 or NP_416042.2 or NP_417147.1 or NP_418045.4.
- H2O + NAD + 2-Chloroethanal <=> 2 H+ + NADH + Chloroacetic acid in the cytosol. Chloroacetaldehyde:NAD+ oxidoreductase (EC 1.2.1.3, 1.1.1.70), encoded by NP_414846.1 or NP_415816.1 or NP_415903.4 or NP_415933.1 or NP_415961.1 or NP_416042.2 or NP_417147.1 or NP_418045.4.
- NAD + Isoamyl alcohol <=> H+ + NADH + 3-Methylbutanal in the cytosol. 3-Methylbutanol:NAD(P) oxidoreductase (EC 1.1.1.1), encoded by NP_415757.1.
- H2O + NAD + Perillaldehyde <=> 2 H+ + NADH + Perillic acid in the cytosol. Aldehyde:NAD+ oxidoreductase (EC 1.2.1.3, 1.1.1.70), encoded by NP_414846.1 or NP_415816.1 or NP_415903.4 or NP_415933.1 or NP_415961.1 or NP_416042.2 or NP_417147.1 or NP_418045.4.
- NAD + 1-Naphthalenemethanol <=> H+ + NADH + 1-Naphthaldehyde in the cytosol. 1-hydroxymethylnaphthalene:NAD+ oxidoreductase (EC 1.1.1.1), encoded by NP_415757.1.
- NAD + (2-Naphthyl)methanol <=> H+ + NADH + 2-Naphthaldehyde in the cytosol. (2-naphthyl)methanol:NAD+ oxidoreductase (EC 1.1.1.1), encoded by NP_415757.1.
- H+ + NADH + Chloral hydrate => H2O + NAD + Trichloroethanol in the cytosol. Trichloroethanol:NAD+ oxidoreductase (EC 1.1.1.1), encoded by NP_415757.1.
- H2O + NAD + octanal <=> 2 H+ + NADH + octanoate in the cytosol. 1-octanal dehydrogenase (NAD+) (EC 1.2.1.3, 1.1.1.70), encoded by NP_414846.1 or NP_415816.1 or NP_415903.4 or NP_415933.1 or NP_415961.1 or NP_416042.2 or NP_417147.1 or NP_418045.4.
- H2O + NAD + 1-Octanal <=> 2 H+ + NADH + octanoate in the cytosol. fatty aldehyde dehydrogenase (EC 1.2.1.3, 1.1.1.70), encoded by NP_414846.1 or NP_415816.1 or NP_415903.4 or NP_415933.1 or NP_415961.1 or NP_416042.2 or NP_417147.1 or NP_418045.4.
- H+ + NADH + Aldophosphamide <=> NAD + Alcophosphamide in the cytosol. alcophosphamide:NAD+ oxidoreductase (EC 1.1.1.1), encoded by NP_415757.1.
- NAD + 2-Phenyl-1,3-propanediol monocarbamate <=> H+ + NADH + 3-Carbamoyl-2-phenylpropionaldehyde in the cytosol. 2-phenyl-1,3-propanediol monocarbamate:NAD+ oxidoreductase (EC 1.1.1.1), encoded by NP_415757.1.
- NAD + 4-Hydroxy-5-phenyltetrahydro-1,3-oxazin-2-one <=> H+ + NADH + 5-Phenyl-1,3-oxazinane-2,4-dione in the cytosol. 4-hydroxy-5-phenyltetrahydro-1,3-oxazin-2-one:NAD+ oxidoreductase (EC 1.1.1.1), encoded by NP_415757.1.
- NAD + trans-3-Chloro-2-propene-1-ol <=> H+ + NADH + 3-Chloroallyl aldehyde in the cytosol. trans-3-Chloro-2-propene-1-ol:NAD+ oxidoreductase (EC 1.1.1.1), encoded by NP_415757.1.
- NAD + cis-3-Chloro-2-propene-1-ol <=> H+ + NADH + cis-3-Chloroallyl aldehyde in the cytosol. cis-3-Chloro-2-propene-1-ol:NAD+ oxidoreductase (EC 1.1.1.1), encoded by NP_415757.1.
- H2O + NAD + Glyceraldehyde3-phosphate => 2 H+ + NADH + 3-Phosphoglycerate in the cytosol. glyceraldehyde-3-phosphate dehydrogenase [NAD] (EC 1.2.1.3, 1.1.1.70), encoded by NP_414846.1 or NP_415816.1 or NP_415903.4 or NP_415933.1 or NP_415961.1 or NP_416042.2 or NP_417147.1 or NP_418045.4.
- H2O + NAD + 3-Butyn-1-al <=> 2 H+ + NADH + 3-Butynoate in the cytosol. 3-Butyn-1-al:NAD+ oxidoreductase (EC 1.2.1.3, 1.1.1.70), encoded by NP_414846.1 or NP_415816.1 or NP_415903.4 or NP_415933.1 or NP_415961.1 or NP_416042.2 or NP_417147.1 or NP_418045.4.

Genes: NP_414869.1, NP_418493.1, NP_414846.1, NP_415816.1, NP_415903.4, NP_415933.1, NP_415961.1, NP_416042.2, NP_416260.1, NP_417147.1, NP_418045.4, NP_415757.1, NP_417485.4, NP_416948.4, NP_417279.2, YP_026233.1